Oxidative Phosphorylation in Bacillus pseudofirmus OF4
Subsystem of EMBL GEMs Bacillus pseudofirmus OF4, a genome-scale metabolic model of Bacillus pseudofirmus OF4. It holds 14 reactions and 18 genes.
The model file names no subsystems; reactions are grouped by the subsystem or pathway that their identifiers have in BiGG, VMH, KEGG or MetaCyc, so a group may be only a fragment of its pathway.

- ATP [cytosol] + H2O [cytosol] + Calcium [extracellular space] → ADP [cytosol] + Calcium [cytosol] + H+ [cytosol] + Phosphate [cytosol]. Calcium transport via ABC system (EC 3.6.3.8), no gene assigned.
- Glycerol 3-phosphate + Ubiquinone-8 → Dihydroxyacetone phosphate + Ubiquinol-8 in the cytosol. Glycerol-3-phosphate dehydrogenase (ubiquinone-8), encoded by WP_012960375.1.
- Glycerol 3-phosphate + Menaquinone 8 → Dihydroxyacetone phosphate + Menaquinol 8 in the cytosol. Glycerol-3-phosphate dehydrogenase (menaquinone-8), encoded by WP_012960375.1.
- Ubiquinone-8 [cytosol] + D-Glucose [periplasm] + H2O [periplasm] → Ubiquinol-8 [cytosol] + D-Gluconate [periplasm] + H+ [periplasm]. Glucose dehydrogenase (ubiquinone-8 as acceptor) (periplasm), encoded by WP_012959271.1.
- L-Lactate + Ubiquinone-8 → Pyruvate + Ubiquinol-8 in the cytosol. L-Lactate dehydrogenase (ubiquinone) (EC 1.1.2.3), encoded by WP_012957945.1 and WP_012957946.1 and WP_012957947.1.
- L-Lactate + Menaquinone 8 → Menaquinol 8 + Pyruvate in the cytosol. L-Lactate dehydrogenase (menaquinone) (EC 1.1.2.3), encoded by WP_012957945.1 and WP_012957946.1 and WP_012957947.1.
- H+ + Menaquinone 8 + NADH → Menaquinol 8 + NAD+ in the cytosol. NADH dehydrogenase (menaquinone-8 & 0 protons), encoded by WP_012957241.1.
- H+ + NADPH + Ubiquinone-8 → NADP+ + Ubiquinol-8 in the cytosol. NADPH Quinone Reductase (Ubiquinone-8), encoded by WP_012958132.1.
- H+ + Menaquinone 8 + NADPH → Menaquinol 8 + NADP+ in the cytosol. NADPH Quinone Reductase (Menaquinone-8), encoded by WP_012957241.1.
- 5 H+ + 3 NADH + Nitrite → 2 H2O + 3 NAD+ + Ammonium in the cytosol. Nitrite Reductase (NADH) (EC 1.7.1.4), encoded by WP_003322291.1 or (WP_012960449.1 and WP_012960450.1).
- H+ + NADPH + Ubiquinone → NADP+ + Ubiquinol in the cytosol. QRr, encoded by WP_012957589.1.
- H+ + NADPH + Oxidized thioredoxin → NADP+ + Reduced thioredoxin in the cytosol. Thioredoxin reductase (NADPH) (EC 1.8.1.9), encoded by WP_012958371.1 or WP_012959736.1 or WP_012960118.1 or WP_012960300.1 or WP_012960403.1 or WP_012960847.1 or WP_012960881.1.
- 2-Demethylmenaquinone 8 + Glycerol 3-phosphate → 2-Demethylmenaquinol 8 + Dihydroxyacetone phosphate in the cytosol. Glycerol-3-phosphate dehydrogenase (demethylmenaquinone-8) (EC 1.1.99.5), encoded by WP_012960375.1.
- 2-Demethylmenaquinol 8 [cytosol] + H+ [extracellular space] + Trimethylamine N-oxide [extracellular space] → 2-Demethylmenaquinone 8 [cytosol] + H2O [extracellular space] + Trimethylamine [extracellular space]. Trimethylamine N-oxide reductase (demethylmenaquinol 8), no gene assigned.